Glycolysis / Gluconeogenesis in Ehrlichia chaffeensis str. Arkansas
Subsystem of 205920.11 (emmamglass/PATHGENN), a genome-scale metabolic model of Ehrlichia chaffeensis str. Arkansas. It holds 7 reactions and 8 genes.
The model file names no subsystems; reactions are grouped by the subsystem or pathway that their identifiers have in BiGG, VMH, KEGG or MetaCyc, so a group may be only a fragment of its pathway.
The model names genes by KEGG entries, such as ech:ECH_0992. These are probably homologs, not this organism's own genes.

- Dihydrolipoamide-E + NAD ⇌ NADH + H+ + Enzyme N6-(lipoyl)lysine in the cytosol. Enzyme N6-(Dihydrolipoyl)Lysine:Nad+ Oxidoreductase; Dihydrolipoyl Dehydrogenase (EC 1.8.1.4), encoded by ech:ECH_0992 or ech:ECH_0509.
- Glucose-1-phosphate ⇌ D-glucose-6-phosphate in the cytosol. Phosphoglucomutase (EC 5.4.2.2, 5.4.2.5), encoded by scou:SCORR_v1c07590.
- Glyceraldehyde3-phosphate ⇌ Glycerone-phosphate in the cytosol. Triosephosphate Isomerase (EC 5.3.1.1), encoded by ech:ECH_0646.
- Ethanol + NAD ⇌ NADH + H+ + Acetaldehyde in the cytosol. ALCOHOL-DEHYDROG-RXN (EC 1.1.1.1, 1.1.1.71), encoded by myt:MYE_00095.
- 3-Phosphoglycerate ⇌ 2-Phospho-D-glycerate in the cytosol. 2-Phospho-D-glycerate 2,3-phosphomutase (EC 5.4.2.1, 5.4.2.11, 5.4.2.12), encoded by ech:ECH_0505.
- 2-Phospho-D-glycerate ⇌ H2O + Phosphoenolpyruvate in the cytosol. 14-3-2-protein (EC 4.2.1.11), encoded by ech:ECH_0544.
- 1,6-di-O-phosphonato-beta-D-fructofuranose + H2O ⇌ Phosphate + 6-O-phosphonato-beta-D-fructofuranose in the cytosol. D-fructose 1,6-diphosphatase (EC 3.1.3.11), encoded by ech:ECH_0356.

Genes: ech:ECH_0992, ech:ECH_0509, scou:SCORR_v1c07590, ech:ECH_0646, myt:MYE_00095, ech:ECH_0505, ech:ECH_0356, ech:ECH_0544